AGORA 1.03 Alistipes shahii WAL 8301: Terpenoid backbone biosynthesis
Organism: Alistipes shahii WAL 8301
10 reactions and 7 genes.

reaction | equation | compartment | EC | gene rule | PMID
1-deoxy-D-xylulose 5-phosphate synthase | Glyceraldehyde 3-phosphate + proton + pyruvate => carbon dioxide + 1-deoxy-D-xylulose 5-phosphate | cytosol | 2.2.1.7 | g.3099.peg.1106 | -
1-deoxy-D-xylulose reductoisomerase, reversible | 1-deoxy-D-xylulose 5-phosphate + proton + Nicotinamide adenine dinucleotide phosphate - reduced <=> 2-C-methyl-D-erythritol 4-phosphate + Nicotinamide adenine dinucleotide phosphate | cytosol | - | g.3099.peg.2811 | -
2-C-methyl-D-erythritol 4-phosphate cytidylyltransferase | 2-C-methyl-D-erythritol 4-phosphate + CTP + proton => 4-(cytidine 5-diphospho)-2-C-methyl-D-erythritol + Diphosphate | cytosol | 2.7.7.60 | g.3099.peg.2600 | -
4-(cytidine 5-diphospho)-2-C-methyl-D-erythritol kinase | 4-(cytidine 5-diphospho)-2-C-methyl-D-erythritol + ATP => 2-phospho-4-(cytidine 5-diphospho)-2-C-methyl-D-erythritol + ADP + proton | cytosol | 2.7.1.148 | g.3099.peg.2284 | -
2-C-methyl-D-erythritol 2,4-cyclodiphosphate synthase | 2-phospho-4-(cytidine 5-diphospho)-2-C-methyl-D-erythritol => 2-C-methyl-D-erythritol 2,4-cyclodiphosphate + CMP | cytosol | 4.6.1.12 | g.3099.peg.107 | -
2C-methyl-D-erythritol 2,4 cyclodiphosphate dehydratase | 2-C-methyl-D-erythritol 2,4-cyclodiphosphate + Nicotinamide adenine dinucleotide - reduced => 1-hydroxy-2-methyl-2-(E)-butenyl 4-diphosphate + Water + Nicotinamide adenine dinucleotide | cytosol | - | g.3099.peg.1935 | -
1-hydroxy-2-methyl-2-(E)-butenyl 4-diphosphate reductase (dmpp) | 1-hydroxy-2-methyl-2-(E)-butenyl 4-diphosphate + proton + Nicotinamide adenine dinucleotide - reduced => Dimethylallyl diphosphate + Water + Nicotinamide adenine dinucleotide | cytosol | 1.17.1.2 | g.3099.peg.2453 | -
4-hydroxy-3-methylbut-2-enyl diphosphate reductase (NADP), reversible | 1-hydroxy-2-methyl-2-(E)-butenyl 4-diphosphate + proton + Nicotinamide adenine dinucleotide phosphate - reduced <=> Dimethylallyl diphosphate + Water + Nicotinamide adenine dinucleotide phosphate | cytosol | - | g.3099.peg.2453 | -
1-hydroxy-2-methyl-2-(E)-butenyl 4-diphosphate reductase (ipdp) | 1-hydroxy-2-methyl-2-(E)-butenyl 4-diphosphate + proton + Nicotinamide adenine dinucleotide - reduced => Water + Isopentenyl diphosphate + Nicotinamide adenine dinucleotide | cytosol | 1.17.1.2 | g.3099.peg.2453 | -
isopentenyl-diphosphateNAD(P)+ oxidoreductase | 1-hydroxy-2-methyl-2-(E)-butenyl 4-diphosphate + proton + Nicotinamide adenine dinucleotide phosphate - reduced => Water + Isopentenyl diphosphate + Nicotinamide adenine dinucleotide phosphate | cytosol | - | g.3099.peg.2453 | -

Genes: g.3099.peg.2284, g.3099.peg.2453, g.3099.peg.2811, g.3099.peg.1106, g.3099.peg.1935, g.3099.peg.107, g.3099.peg.2600